Lactobacillus helveticus CIRM-BIA 951 (Tjmoutinho/Lactobacillus): Pentose phosphate pathway
Organism: Lactobacillus helveticus
14 reactions and 12 genes.
The model file names no subsystems; reactions are grouped by the subsystem or pathway that their identifiers have in BiGG, VMH, KEGG or MetaCyc, so a group may be only a fragment of its pathway.

1. ATP:D-ribose 5-phosphotransferase, EC 2.7.1.15
   ATP + D-Ribose <=> ADP + H+ + ribose-5-phosphate  (cytosol)
   Genes: 1226334_._3_._peg_._166

2. ATP:D-ribose-5-phosphate diphosphotransferase, EC 2.7.6.1
   ATP + ribose-5-phosphate <=> AMP + H+ + PRPP  (cytosol)
   Genes: 1226334_._3_._peg_._1118 or 1226334_._3_._peg_._562

3. D-Ribose 1,5-phosphomutase, EC 5.4.2.2, 5.4.2.7
   Ribose 1-phosphate <=> ribose-5-phosphate  (cytosol)
   Genes: 1226334_._3_._peg_._996

4. ATP:2-dehydro-3-deoxy-D-gluconate 6-phosphotransferase, EC 2.7.1.178, 2.7.1.45
   ATP + 2-keto-3-deoxygluconate <=> ADP + H+ + 2-Keto-3-deoxy-6-phosphogluconate  (cytosol)
   Genes: 1226334_._3_._peg_._1781

5. ATP:(R)-glycerate 2-phosphotransferase, EC 2.7.1.-, 2.7.1.165, 2.7.1.31
   ATP + Glycerate <=> ADP + H+ + 2-Phospho-D-glycerate  (cytosol)
   Genes: 1226334_._3_._peg_._1403

6. Deoxyribokinase, EC 2.7.1.15
   ADP + H+ + deoxyribose-5-phosphate <=> ATP + Thyminose  (cytosol)
   Genes: 1226334_._3_._peg_._166

7. ATP:D-Gluconate 6-phosphotransferase, EC 2.7.1.12
   ATP + GLCN <=> ADP + H+ + 6-Phospho-D-gluconate  (cytosol)
   Genes: 1226334_._3_._peg_._301 or 1226334_._3_._peg_._301

8. 6-Phospho-D-gluconate:NADP+ 2-oxidoreductase (decarboxylating), EC 1.1.1.351, 1.1.1.44
   NADP + 6-Phospho-D-gluconate => NADPH + CO2 + D-Ribulose5-phosphate  (cytosol)
   Genes: 1226334_._3_._peg_._1495

9. D-Ribulose-5-phosphate 3-epimerase, EC 5.1.3.1
   D-Ribulose5-phosphate <=> D-Xylulose5-phosphate  (cytosol)
   Genes: 1226334_._3_._peg_._855

10. D-Xylulose 5-phosphate D-glyceraldehyde-3-phosphate-lyase (adding phosphate; acetyl-phosphate-forming), EC 4.1.2.22, 4.1.2.9
   Phosphate + D-Xylulose5-phosphate => H2O + Glyceraldehyde3-phosphate + Acetylphosphate  (cytosol)
   Genes: 1226334_._3_._peg_._1222

11. Sedoheptulose-7-phosphate:D-glyceraldehyde-3-phosphate glycolaldehyde transferase, EC 2.2.1.1
   Glyceraldehyde3-phosphate + Sedoheptulose7-phosphate => ribose-5-phosphate + D-Xylulose5-phosphate  (cytosol)

12. D-ribose-5-phosphate aldose-ketose-isomerase, EC 5.3.1.6
   D-Ribulose5-phosphate => ribose-5-phosphate  (cytosol)

13. beta-D-Glucose-6-phosphate:NADP+ 1-oxoreductase, EC 1.1.1.49
   NADP + beta-D-Glucose 6-phosphate <=> NADPH + H+ + 6-phospho-D-glucono-1-5-lactone  (cytosol)
   Genes: 1226334_._3_._peg_._45

14. 6-Phospho-D-glucono-1,5-lactone lactonohydrolase, EC 3.1.1.31
   H2O + 6-phospho-D-glucono-1-5-lactone => H+ + 6-Phospho-D-gluconate  (cytosol)
   Genes: 1226334_._3_._peg_._325